One subsystem of Path2Models BMID000000142381, a genome-scale metabolic model of Rhizobium tropici CIAT 899: 11 reactions and 11 genes.
The model assigns no subsystems; reactions are grouped by the KEGG pathway of their KEGG reaction, so a group may be only a fragment of its pathway. Arrows are two-way because the pipeline did not curate directions.

1. D-fructose-1,6-bisphosphate D-glyceraldehyde-3-phosphate-lyase (glycerone-phosphate-forming), EC 4.1.2.13
   D-fructofuranose 1,6-bisphosphate(4-) <-> D-glyceraldehyde 3-phosphate + glycerone phosphate  (intracellular)
   Genes: RTCIAT899_PC02930

2. D-glyceraldehyde-3-phosphate aldose-ketose-isomerase, EC 5.3.1.1
   glycerone phosphate <-> D-glyceraldehyde 3-phosphate  (intracellular)
   Genes: RTCIAT899_CH09305 or RTCIAT899_PC05545 or RTCIAT899_PC06395

3. D-Fructose 1-phosphate D-glyceraldehyde-3-phosphate-lyase, EC 4.1.2.13
   D-glyceraldehyde + glycerone phosphate <-> D-fructofuranose 1-phosphate(2-)  (intracellular)
   Genes: RTCIAT899_PC02930

4. alpha-D-Glucose aldose-ketose-isomerase, EC 5.3.1.5
   alpha-D-glucose <-> beta-D-fructofuranose  (intracellular)
   Genes: RTCIAT899_CH15575

5. D-Mannitol:NAD+ 2-oxidoreductase, EC 1.1.1.11, 1.1.1.67
   H(+) + NADH(2-) + beta-D-fructofuranose <-> D-mannitol + NAD(+)  (intracellular)
   Genes: RTCIAT899_CH15755

6. ATP:D-fructose 6-phosphotransferase, EC 2.7.1.1, 2.7.1.4
   H(+) + ADP + beta-D-fructofuranose 6-phosphate(2-) <-> beta-D-fructofuranose + ATP  (intracellular)
   Genes: RTCIAT899_CH02735

7. Protein-N(pai)-phosphohistidine:sugar N(pai)-phosphotransferase, EC 2.7.1.69
   2 H(+) + D-mannopyranose 6-phosphate(2-) + Protein histidine <-> D-mannopyranose + Protein N(pi)-phospho-L-histidine  (intracellular)
   Genes: RTCIAT899_CH00185

8. ATP:D-mannose 6-phosphotransferase, EC 2.7.1.1, 2.7.1.7
   H(+) + D-mannopyranose 6-phosphate(2-) + ADP <-> D-mannopyranose + ATP  (intracellular)
   Genes: RTCIAT899_CH00185

9. GDP-L-fucose:NADP+ 4-oxidoreductase (3,5-epimerizing), EC 1.1.1.271
   H(+) + GDP-4-dehydro-6-deoxy-alpha-D-mannose(2-) + NADPH <-> GDP-beta-L-fucose(2-) + NADP(+)  (intracellular)
   Genes: RTCIAT899_CH18285

10. GDP-mannose 4,6-hydro-lyase (GDP-4-dehydro-6-deoxy-D-mannose-forming), EC 4.2.1.47
   H2O + GDP-4-dehydro-6-deoxy-alpha-D-mannose(2-) <-> GDP-alpha-D-mannose  (intracellular)
   Genes: RTCIAT899_CH18290

11. diphosphate:D-fructose-6-phosphate 1-phosphotransferase, EC 2.7.1.90
   H(+) + D-fructofuranose 1,6-bisphosphate(4-) + phosphate <-> diphosphate(3-) + beta-D-fructofuranose 6-phosphate(2-)  (intracellular)
   Genes: RTCIAT899_CH11435

Subsystem: Fructose and mannose metabolism